Pathway: Flagellar assembly - Xenorhabdus nematophila AN6/1
KEGG pathway xnm02040
Organism: Xenorhabdus nematophila AN6/1 (Prokaryotes > Bacteria > Enterobacteria > Xenorhabdus)
Projected from a reference pathway through KEGG orthologs, so not all of it need apply to this organism.
Class: Cellular Processes > Cell motility

[Genes]
- fliE (XNC2_1632): flagellar biosynthesis; basal-body component [K02408]
- fliF (XNC2_1633): flagellar biosynthesis; basal-body MS(membrane and supramembrane)-ring and collar protein [K02409]
- fliG (XNC2_1634): flagellar biosynthesis; component of motor switching and energizing [K02410]
- fliH (XNC2_1635): putative flagellar biosynthesis; export of flagellar proteins [K02411]
- fliI (XNC2_1636): flagellum-specific ATP synthase [K02412; EC 7.4.2.8]
- fliJ (XNC2_1637): flagellar fliJ protein [K02413]
- XNC2_1638: Flagellar hook-length control protein FliK [K02414]
- fliL (XNC2_1639): flagellar biosynthesis [K02415]
- fliM (XNC2_1640): flagellar biosynthesis; component of motor switch and energizing [K02416]
- fliN (XNC2_1641): flagellar biosynthesis; component of motor switch and energizing [K02417]
- fliO (XNC2_1642): flagellar biosynthesis [K02418]
- fliP (XNC2_1643): flagellar biosynthesis [K02419]
- fliQ (XNC2_1644): flagellar biosynthesis [K02420]
- fliR (XNC2_1646): putative flagellar biosynthetic protein, regulator [K02421]
- flhA (XNC2_1687): putative export protein for flagellar biosynthesis [K02400]
- flhB (XNC2_1688): putative part of export apparatus for flagellar proteins [K02401]
- flgA (XNC2_1680): flagellar biosynthesis; assembly of basal-body periplasmic P ring [K02386]
- flgB (XNC2_1679): flagellar biosynthesis; cell-proximal portion of basal-body rod [K02387]
- flgC (XNC2_1678): flagellar biosynthesis; cell-proximal portion of basal-body rod [K02388]
- flgD (XNC2_1677): flagellar biosynthesis; initiation of hook assembly [K02389]
- flgE (XNC2_1676): flagellar biosynthesis; hook protein [K02390]
- flgF (XNC2_1675): flagellar biosynthesis; cell-proximal portion of basal-body rod [K02391]
- flgG (XNC2_1674): flagellar biosynthesis; cell-distal portion of basal-body rod [K02392]
- flgH (XNC2_1672): flagellar biosynthesis; basal-body outer-membrane L (lipopolysaccharide layer) ring protein [K02393]
- flgI (XNC2_1670): putative flagella basal body protein [K02394]
- flgJ (XNC2_1669): flagellar biosynthesis [K02395]
- flgK (XNC2_1668): flagellar biosynthesis; hook-filament junction protein 1 [K02396]
- flgL (XNC2_1667): flagellar biosynthesis; hook-filament junction protein [K02397]
- fliC (XNC2_1626): Flagellin [K02406]
- fliD (XNC2_1627): flagellar biosynthesis; filament capping protein, enables filament assembly [K02407]
- fliS (XNC2_1628): flagellar biosynthesis; repressor of class 3a and 3b operons (RflA activity) [K02422]
- fliT (XNC2_1629): putative flagellar biosynthesis; export chaperone for FliD [K02423]
- motA (XNC2_1579): proton conductor component of motor, torque generator [K02556]
- motB (XNC2_1578): enables flagellar motor rotation, linking torque machinery to cell wall [K02557]
- flgM (XNC2_1681): anti-FliA (anti-sigma) factor; also known as RflB protein [K02398]
- flgN (XNC2_1682): flagellar biosynthesis; believed to be export chaperone for FlgK and FlgL [K02399]
- fliY (XNC2_0558): cysteine transport protein (ABC superfamily, peri_bind) [K02424]
- XNC2_0561: putative cysteine transport protein (ABC superfamily, peri_bind) [K02424]
- fliZ (XNC2_1624): flagellar transcriptional regulator [K02425]
- rpoD (XNC2_3950): sigma D (sigma 70) factor of RNA polymerase [K03086]
- flhD (XNC2_1582): transcriptional regulator of flagellar class II biosynthesis, anaerobic respiration and the Entner-Doudoroff pathway, tetramer with FlhC [K02403]
- flhC (XNC2_1581): transcriptional regulator of flagellar class II biosynthesis, anaerobic respiration and the Entner-Doudoroff pathway, tetramer with FlhD [K02402]
- rpoN (XNC2_4050): sigma N (sigma 54) factor of RNA polymerase [K03092]
- fliA (XNC2_1625): sigma F (sigma 28) factor of RNA polymerase, transcription of late flagellar genes (class 3a and 3b operons) [K02405]
